One subsystem of L_lactis_3A (DriesClose/Validation-PaRMMoSaHN), a genome-scale metabolic model of an organism or community that the file does not name: 33 reactions and 1 gene.

- ATP + CoA + Butyrate => PPi + H+ + AMP + Butyryl-CoA in the cytosol. Butanoate:CoA ligase (AMP-forming) (EC 6.2.1.2, 6.2.1.3), encoded by EABAIN_03965.
- ATP + CoA + Palmitate => PPi + H+ + AMP + Palmitoyl-CoA in the cytosol. Palmitate:CoA ligase (AMP-forming) (EC 6.2.1.2, 6.2.1.3), encoded by EABAIN_03965.
- ATP + CoA + fa1 => PPi + AMP + fa1coa in the cytosol. FACOAL140(ISO) (EC 6.2.1.2, 6.2.1.3), encoded by EABAIN_03965.
- ATP + CoA + fa4 => PPi + AMP + fa4coa in the cytosol. FACOAL150(anteiso) (EC 6.2.1.2, 6.2.1.3), encoded by EABAIN_03965.
- ATP + CoA + fa3 => PPi + AMP + fa3coa in the cytosol. FACOAL150(ISO) (EC 6.2.1.2, 6.2.1.3), encoded by EABAIN_03965.
- ATP + CoA + fa6 => PPi + AMP + fa6coa in the cytosol. FACOAL160(ISO) (EC 6.2.1.2, 6.2.1.3), encoded by EABAIN_03965.
- ATP + CoA + fa12 => PPi + AMP + fa12coa in the cytosol. FACOAL170(anteiso) (EC 6.2.1.2, 6.2.1.3), encoded by EABAIN_03965.
- ATP + CoA + fa11 => PPi + AMP + fa11coa in the cytosol. FACOAL170(ISO) (EC 6.2.1.2, 6.2.1.3), encoded by EABAIN_03965.
- ATP + CoA + Myristic acid => PPi + H+ + AMP + Myristoyl-CoA in the cytosol. acyl-coenzyme A ligase (EC 6.2.1.2, 6.2.1.3), encoded by EABAIN_03965.
- ATP [cytosol] + CoA [cytosol] + H+ [extracellular space] + Decanoate [extracellular space] => PPi [cytosol] + 2 H+ [cytosol] + AMP [cytosol] + Decanoyl-CoA [cytosol]. fatty-acid-CoA ligase (decanoate transport via vectoral Co-A coupling) (EC 6.2.1.2, 6.2.1.3), encoded by EABAIN_03965.
- ATP [cytosol] + CoA [cytosol] + H+ [extracellular space] + ddca [extracellular space] => PPi [cytosol] + 2 H+ [cytosol] + AMP [cytosol] + Lauroyl-CoA [cytosol]. fatty-acid-CoA ligase (dodecanoate transport via vectoral Co-A coupling) (EC 6.2.1.2, 6.2.1.3), encoded by EABAIN_03965.
- ATP [cytosol] + CoA [cytosol] + H+ [extracellular space] + Myristic acid [extracellular space] => PPi [cytosol] + 2 H+ [cytosol] + AMP [cytosol] + Myristoyl-CoA [cytosol]. fatty-acid-CoA ligase (tetradecanoate transport via vectoral Co-A coupling) (EC 6.2.1.2, 6.2.1.3), encoded by EABAIN_03965.
- ATP [cytosol] + CoA [cytosol] + H+ [extracellular space] + tetradecenoate [extracellular space] => PPi [cytosol] + H+ [cytosol] + AMP [cytosol] + Tetradecenoyl-CoA [cytosol]. fatty-acid-CoA ligase (tetradecenoate transport via vectoral Co-A coupling) (EC 6.2.1.2, 6.2.1.3), encoded by EABAIN_03965.
- ATP [cytosol] + CoA [cytosol] + H+ [extracellular space] + Palmitate [extracellular space] => PPi [cytosol] + 2 H+ [cytosol] + AMP [cytosol] + Palmitoyl-CoA [cytosol]. fatty-acid-CoA ligase (hexadecanoate transport via vectoral Co-A coupling) (EC 6.2.1.2, 6.2.1.3), encoded by EABAIN_03965.
- ATP [cytosol] + CoA [cytosol] + H+ [extracellular space] + hexadecenoate [extracellular space] => PPi [cytosol] + H+ [cytosol] + AMP [cytosol] + Hexadecenoyl-CoA [cytosol]. fatty-acid-CoA ligase (hexadecenoate transport via vectoral Co-A coupling) (EC 6.2.1.2, 6.2.1.3), encoded by EABAIN_03965.
- ATP [cytosol] + CoA [cytosol] + H+ [extracellular space] + ocdca [extracellular space] => PPi [cytosol] + 2 H+ [cytosol] + AMP [cytosol] + strcoa [cytosol]. fatty-acid-CoA ligase (octadecanoate transport via vectoral Co-A coupling) (EC 6.2.1.2, 6.2.1.3), encoded by EABAIN_03965.
- ATP [cytosol] + CoA [cytosol] + H+ [extracellular space] + octadecenoate [extracellular space] => PPi [cytosol] + H+ [cytosol] + AMP [cytosol] + Octadecenoyl-CoA [cytosol]. fatty-acid-CoA ligase (octadecenoate transport via vectoral Co-A coupling) (EC 6.2.1.2, 6.2.1.3), encoded by EABAIN_03965.
- ATP [cytosol] + CoA [cytosol] + H+ [extracellular space] + Hexanoate [extracellular space] => PPi [cytosol] + 2 H+ [cytosol] + AMP [cytosol] + Hexanoyl-CoA [cytosol]. fatty-acid-CoA ligase (hexanoate transport via vectoral Co-A coupling) (EC 6.2.1.2, 6.2.1.3), encoded by EABAIN_03965.
- ATP [cytosol] + CoA [cytosol] + H+ [extracellular space] + octanoate [extracellular space] => PPi [cytosol] + 2 H+ [cytosol] + AMP [cytosol] + Octanoyl-CoA [cytosol]. fatty-acid-CoA ligase (octanoate transport via vectoral Co-A coupling) (EC 6.2.1.2, 6.2.1.3), encoded by EABAIN_03965.
- ATP + CoA + octanoate => PPi + H+ + AMP + Octanoyl-CoA in the cytosol. octanoyl-CoA ligase (EC 6.2.1.2, 6.2.1.3), encoded by EABAIN_03965.
- ATP + CoA + octadecynoate => PPi + AMP + Octadecynoyl-CoA in the cytosol. fatty-acid--CoA ligase (octadecynoate) (EC 6.2.1.2, 6.2.1.3), encoded by EABAIN_03965.
- ATP + CoA + ocdca => PPi + H+ + AMP + strcoa in the cytosol. acyl-coenzyme A ligase (EC 6.2.1.2, 6.2.1.3), encoded by EABAIN_03965.
- ATP + CoA + ddca => PPi + H+ + AMP + Lauroyl-CoA in the cytosol. acyl-coenzyme A ligase (EC 6.2.1.2, 6.2.1.3), encoded by EABAIN_03965.
- ATP + CoA + Decanoate => PPi + H+ + AMP + Decanoyl-CoA in the cytosol. fatty-acid--CoA ligase (decanoate), peroxisomal (EC 6.2.1.2, 6.2.1.3), encoded by EABAIN_03965.
- ATP + CoA + Fatty acid (Iso-C16:1) <=> PPi + H+ + AMP + Iso-C16:1 CoA in the cytosol. fatty-acid--CoA ligase (Iso-C16:1) (EC 6.2.1.2, 6.2.1.3), encoded by EABAIN_03965.
- ATP + CoA + Fatty acid (Anteiso-C17:1) <=> PPi + H+ + AMP + Anteiso-C17:1 CoA in the cytosol. fatty-acid--CoA ligase (anteiso-C17:1) (EC 6.2.1.2, 6.2.1.3), encoded by EABAIN_03965.
- ATP + CoA + Fatty acid (Iso-C17:1) <=> PPi + H+ + AMP + Iso-C17:1 CoA in the cytosol. fatty-acid--CoA ligase (Iso-C17:1) (EC 6.2.1.2, 6.2.1.3), encoded by EABAIN_03965.
- ATP + CoA + fa1 => PPi + AMP + Iso-C14:0 CoA in the cytosol. fatty-acid--CoA ligase (Iso-C14:0) (EC 6.2.1.2, 6.2.1.3), encoded by EABAIN_03965.
- ATP + CoA + fa4 => PPi + AMP + Anteiso-C15:0 CoA in the cytosol. fatty-acid--CoA ligase (anteiso-C15:0) (EC 6.2.1.2, 6.2.1.3), encoded by EABAIN_03965.
- ATP + CoA + fa3 => PPi + AMP + Iso-C15:0 CoA in the cytosol. fatty-acid--CoA ligase (Iso-C15:0) (EC 6.2.1.2, 6.2.1.3), encoded by EABAIN_03965.
- ATP + CoA + fa6 => PPi + AMP + Iso-C16:0 CoA in the cytosol. fatty-acid--CoA ligase (Iso-C16:0) (EC 6.2.1.2, 6.2.1.3), encoded by EABAIN_03965.
- ATP + CoA + fa11 => PPi + AMP + Iso-C17:0 CoA in the cytosol. fatty-acid--CoA ligase (Iso-C17:0) (EC 6.2.1.2, 6.2.1.3), encoded by EABAIN_03965.
- ATP + CoA + Oleate => PPi + H+ + AMP + cis-octadec-9-enoyl-coa in the cytosol. acyl coa transferase (c18:1(c9)) (EC 6.2.1.2, 6.2.1.3), encoded by EABAIN_03965.

Subsystem: gamma-linolenate biosynthesis II (animals)